One subsystem of Escherichia_albertii_Metacyc (JunGeng/Microbiota-D3), a genome-scale metabolic model of Escherichia albertii: 4 reactions and 8 genes.

- L-ascorbate 6-phosphate + H2O => 3-keto-L-gulonate 6-phosphate in the system. L-ascorbate-6-phosphate lactonase, encoded by WP_012311879.1.
- 3-keto-L-gulonate 6-phosphate + H+ => CO2 + L-xylulose 5-phosphate in the system. 3-keto-L-gulonate-6-phosphate decarboxylase (EC 4.1.1.85), encoded by WP_000056749.1 or WP_044713543.1.
- L-xylulose 5-phosphate => L-ribulose 5-phosphate in the system. L-ribulose-5-phosphate 3-epimerase (EC 5.1.3.22), encoded by PS053_RS13440 [WP_002460286.1] or WP_044708279.1.
- L-ribulose 5-phosphate <=> D-xylulose 5-phosphate in the system. L-ribulose-5-phosphate 4-epimerase (EC 5.1.3.4), encoded by WP_044708882.1 or WP_044713540.1 or WP_113622979.1.

Subsystem: L-ascorbate degradation I (bacterial, anaerobic)